One subsystem of BF (cumbof/muODE), a genome-scale metabolic model of an organism or community that the file does not name: 4 reactions and 1 gene.

1. 1,2-Ethanediol:NAD+ oxidoreductase, EC 1.1.1.77
   NAD + 1,2-Ethanediol <=> H+ + NADH + Glycolaldehyde  (cytosol)
   Genes: CR626927_1_203

2. Propane-1,2-diol:NAD+ oxidoreductase, EC 1.1.1.77
   NAD + 1,2-Propanediol <=> H+ + NADH + L-Lactaldehyde  (cytosol)
   Genes: CR626927_1_203

3. (S)-Propane-1,2-diol:NAD+ oxidoreductase, EC 1.1.1.77
   NAD + (2S)-propane-1,2-diol <=> H+ + NADH + L-Lactaldehyde  (cytosol)
   Genes: CR626927_1_203

4. (R)-Propane-1,2-diol:NAD+ oxidoreductase, EC 1.1.1.77
   NAD + (R)-1,2-Propanediol <=> H+ + NADH + D-Lactaldehyde  (cytosol)
   Genes: CR626927_1_203

Subsystem: L-lactaldehyde degradation (anaerobic)